One subsystem of HS (PaulineGHG/aucomana), a genome-scale metabolic model of an organism or community that the file does not name: 3 reactions and 1 gene.

1. Glutathione:dehydroascorbate oxidoreductase
   dehydroascorbate + 2 glutathione → L-ascorbate + glutathione disulfide  (cytosol)
   Genes: EcHS_A0952

2. ascorbate oxidase
   an oxidized unknown electron carrier + 2 L-ascorbate + 2 H+ → a reduced unknown two electron carrier + 2 monodehydroascorbate radical  (cytosol)

3. rxn02280
   2 monodehydroascorbate radical → L-ascorbate + dehydroascorbate + 2 H+  (cytosol)

Subsystem: ascorbate recycling (cytosolic)